One subsystem of iYL1228 strain model KP12779, a genome-scale metabolic model of Klebsiella pneumoniae strain KP12779: 8 reactions and 13 genes.

1. Benzoate 1,2-dioxygenase, EC 1.14.12.10
   Benzoate + H+ + NADH + O2 → Cis-1,2-Dihydroxycyclohexa-3,5-diene-1-carboxylate + NAD+  (cytosol)
   Genes: KPN_01870 and KPN_01872 and KPN_01871

2. 1,2-dihydrodihydroxybenzoate dehydrogenase, EC 1.3.1.25
   Cis-1,2-Dihydroxycyclohexa-3,5-diene-1-carboxylate + NAD+ → Catechol + CO2 + NADH  (cytosol)
   Genes: KPN_01869

3. Catechol 1,2-dioxygenase;, EC 1.13.11.1
   Catechol + O2 → Cis,cis-Muconate + 2 H+  (cytosol)
   Genes: KPN_01873

4. Muconate cycloisomerase, EC 5.5.1.1
   Cis,cis-Muconate + H+ ⇌ Mucolactone  (cytosol)
   Genes: KPN_01875

5. Mucolactone isomerase, EC 5.3.3.4
   Mucolactone ⇌ 5-Oxo-4,5-dihydrofuran-2-acetate  (cytosol)
   Genes: KPN_01874

6. 3-oxoadipate enol-lactone hydrolase, EC 3.1.1.24
   5-Oxo-4,5-dihydrofuran-2-acetate + H2O → 3-Oxoadipate + H+  (cytosol)
   Genes: KPN_01542

7. 3-oxoadipate CoA-transferase, EC 2.8.3.6
   3-Oxoadipate + Succinyl-CoA → 3-Oxoadipyl-CoA + Succinate  (cytosol)
   Genes: KPN_01538 and KPN_01539

8. 3-oxoadipyl-CoA thiolase, EC 2.3.1.16, 2.3.1.174
   CoA + 3-Oxoadipyl-CoA → Acetyl-CoA + Succinyl-CoA  (cytosol)
   Genes: yqeF or KPN_01540 or KPN_02055

Subsystem: Benzoate degradation